Cardiolipin Biosynthesis CL(i-15:0/i-15:0/i-22:0/23:0) (PW453084)

Organism: Homo sapiens
Category: Metabolic

Reactions among these elements
1. Dihydroxyacetone phosphate + NADH => Glycerol 3-phosphate + NAD; catalysed by Glycerol-3-phosphate dehydrogenase [NAD(+)], cytoplasmic (GPD1)
2. Isopentadecanoyl-CoA + Glycerol 3-phosphate => Coenzyme A + LysoPA(i-15:0/0:0); catalysed by Glycerol-3-phosphate acyltransferase

Proteins
Glycerol-3-phosphate dehydrogenase [NAD(+)], cytoplasmic (GPD1, P21695); 1-Acyl-sn-glycerol-3-phosphate acyltransferase epsilon (AGPAT5, Q9NUQ2); Phosphatidate cytidylyltransferase 2 (CDS2, O95674); CDP-diacylglycerol--glycerol-3-phosphate 3-phosphatidyltransferase, mitochondrial (PGS1, Q32NB8); Phosphatidylglycerophosphatase and protein-tyrosine phosphatase 1 (PTPMT1, Q8WUK0); Cardiolipin synthase (CRLS1, Q9UJA2); Glycerol-3-phosphate acyltransferase

Genes in the diagram
GPAM

Metabolites
CDP-DG(i-15:0/i-15:0); Coenzyme A; Cytidine monophosphate; Cytidine triphosphate; Dihydroxyacetone phosphate; Glycerol 3-phosphate; Hydrogen Ion; Isopentadecanoyl-CoA; LysoPA(i-15:0/0:0); NAD; NADH; PA(i-15:0/i-15:0); PG(16:0/16:0); Phosphate; Pyrophosphate; Water

Summary
Cardiolipin (CL) is an important component of the inner mitochondrial membrane where it constitutes about 20% of the total lipid composition. It is essential for the optimal function of numerous enzymes that are involved in mitochondrial energy metabolism (Wikipedia). Cardiolipin biosynthesis occurs mainly in the mitochondria, but there also exists an alternative synthesis route for CDP-diacylglycerol that takes place in the endoplasmic reticulum. This second route may supplement this pathway. All membrane-localized enzymes are coloured dark green in the image. First, dihydroxyacetone phosphate (or glycerone phosphate) from glycolysis is used by the cytosolic enzyme glycerol-3-phosphate dehydrogenase [NAD(+)] to synthesize sn-glycerol 3-phosphate. Second, the mitochondrial outer membrane enzyme glycerol-3-phosphate acyltransferase esterifies an acyl-group to the sn-1 position of sn-glycerol 3-phosphate to form 1-acyl-sn-glycerol 3-phosphate (lysophosphatidic acid or LPA). Third, the enzyme 1-acyl-sn-glycerol-3-phosphate acyltransferase converts LPA into phosphatidic acid (PA or 1,2-diacyl-sn-glycerol 3-phosphate) by esterifying an acyl-group to the sn-2 position of the glycerol backbone. PA is then transferred to the inner mitochondrial membrane to continue cardiolipin synthesis. Fourth, magnesium-dependent phosphatidate cytidylyltransferase catalyzes the conversion of PA into CDP-diacylglycerol. Fifth, CDP-diacylglycerol--glycerol-3-phosphate 3-phosphatidyltransferase synthesizes phosphatidylglycerophosphate (PGP). Sixth, phosphatidylglycerophosphatase and protein-tyrosine phosphatase dephosphorylates PGP to form phosphatidylglycerol (PG). Last, cardiolipin synthase catalyzes the synthesis of cardiolipin by transferring a phosphatidyl group from a second CDP-diacylglycerol to PG. It requires a divalent metal cation cofactor.

References
PMID 16678169, PMID 21173190, PMID 22409430, PMID 16460752